KBase model GCF_000830005.1: Ascorbate and aldarate metabolism
Organism: Streptomyces vietnamensis
3 reactions and 2 genes.
The model file names no subsystems; reactions are grouped by the subsystem or pathway that their identifiers have in BiGG, VMH, KEGG or MetaCyc, so a group may be only a fragment of its pathway.

1. L-gulono-1,4-lactone:oxygen 2-oxidoreductase, EC 1.1.3.8
   O2 + L-Gulonolactone → H2O2 + L-xylo-Hexulonolactone  (cytosol)
   Genes: SVTN_RS07460
   KEGG R03184

2. rxn00449, EC 1.1.3.8
   L-Ascorbate + H+ ⇌ L-xylo-Hexulonolactone  (cytosol)
   Genes: SVTN_RS07460
   KEGG R00647

3. 5-Dehydro-4-deoxy-D-glucarate hydro-lyase (decarboxylating), EC 4.2.1.41
   H+ + 5-Dehydro-4-deoxy-D-glucarate → H2O + CO2 + 2,5-Dioxopentanoate  (cytosol)
   Genes: SVTN_RS09125
   KEGG R02279

Genes: SVTN_RS07460, SVTN_RS09125